KBase model GCF_000013425.1: Biotin metabolism
Organism: Staphylococcus aureus subsp. aureus NCTC 8325
4 reactions and 4 genes.
The model file names no subsystems; reactions are grouped by the subsystem or pathway that their identifiers have in BiGG, VMH, KEGG or MetaCyc, so a group may be only a fragment of its pathway.

reaction | equation | compartment | EC | gene rule | PMID
6-Carboxyhyxanoate:CoA ligase (AMP-forming) | ATP + CoA + Pimelate → PPi + AMP + H+ + Pimeloyl-CoA | cytosol | 6.2.1.14 | SAOUHSC_02712 | -
6-Carboxyhexanoyl-CoA:L-alanine C-carboxyhexanoyltransferase (decarboxylating) | L-Alanine + H+ + Pimeloyl-CoA → CoA + CO2 + 8-Amino-7-oxononanoate | cytosol | 2.3.1.47 | SAOUHSC_02713 | -
S-Adenosyl-L-methionine:8-amino-7-oxononanoate aminotransferase | S-Adenosyl-L-methionine + 8-Amino-7-oxononanoate ⇌ 7-8-Diaminononanoate + S-Adenosyl-4-methylthio-2-oxobutanoate | cytosol | 2.6.1.62 | SAOUHSC_02715 | -
7,8-Diaminononanoate:carbon-dioxide cyclo-ligase | ATP + CO2 + 7-8-Diaminononanoate → ADP + Phosphate + 3 H+ + Dethiobiotin | cytosol | 6.3.3.3 | SAOUHSC_02716 | -

Genes: SAOUHSC_02715, SAOUHSC_02712, SAOUHSC_02716, SAOUHSC_02713